Glycerolipid metabolism in Lentilactobacillus parabuchneri
Subsystem of Lactobacillus parabuchneri strain IPLA 11150 (Tjmoutinho/Lactobacillus), a genome-scale metabolic model of Lentilactobacillus parabuchneri. It holds 4 reactions and 9 genes.
The model file names no subsystems; reactions are grouped by the subsystem or pathway that their identifiers have in BiGG, VMH, KEGG or MetaCyc, so a group may be only a fragment of its pathway.

1. glycerol:NAD+ 2-oxidoreductase, EC 1.1.1.6
   NAD + Glycerol ⇌ NADH + H+ + Glycerone  (cytosol)
   Genes: 152331_._12_._peg_._1321 or 152331_._12_._peg_._1321

2. ATP:glycerol 3-phosphotransferase, EC 2.7.1.30
   ATP + Glycerol ⇌ ADP + H+ + Glycerol-3-phosphate  (cytosol)
   Genes: 152331_._12_._peg_._1042 or 152331_._12_._peg_._472

3. Glycerol:NAD+ oxidoreductase, EC 1.1.1.-, 1.1.1.1, 1.1.1.21
   NAD + Glycerol ⇌ NADH + H+ + D-Glyceraldehyde  (cytosol)
   Genes: 152331_._12_._peg_._1305 or 152331_._12_._peg_._142 or 152331_._12_._peg_._1421 or 152331_._12_._peg_._347 or 152331_._12_._peg_._724

4. propane-1,3-diol:NAD+ 1-oxidoreductase, EC 1.1.1.202
   NAD + 1,3-Propanediol ⇌ NADH + H+ + 3-Hydroxypropanal  (cytosol)
   Genes: 152331_._12_._peg_._1441 or 152331_._12_._peg_._1441